# Cardiolipin Biosynthesis CL(18:1(9Z)/20:2(11Z,14Z)/22:5(7Z,10Z,13Z,16Z,19Z)/22:5(4Z,7Z,10Z,13Z,16Z)) (SMP0215322)

Organism: Homo sapiens
Category: Metabolite Pathway / Metabolic

## Summary
Cardiolipin (CL) is an important component of the inner mitochondrial membrane where it constitutes about 20% of the total lipid composition. It is essential for the optimal function of numerous enzymes that are involved in mitochondrial energy metabolism (Wikipedia). Cardiolipin biosynthesis occurs mainly in the mitochondria, but there also exists an alternative synthesis route for CDP-diacylglycerol that takes place in the endoplasmic reticulum. This second route may supplement this pathway. All membrane-localized enzymes are coloured dark green in the image. First, dihydroxyacetone phosphate (or glycerone phosphate) from glycolysis is used by the cytosolic enzyme glycerol-3-phosphate dehydrogenase [NAD(+)] to synthesize sn-glycerol 3-phosphate. Second, the mitochondrial outer membrane enzyme glycerol-3-phosphate acyltransferase esterifies an acyl-group to the sn-1 position of sn-glycerol 3-phosphate to form 1-acyl-sn-glycerol 3-phosphate (lysophosphatidic acid or LPA). Third, the enzyme 1-acyl-sn-glycerol-3-phosphate acyltransferase converts LPA into phosphatidic acid (PA or 1,2-diacyl-sn-glycerol 3-phosphate) by esterifying an acyl-group to the sn-2 position of the glycerol backbone. PA is then transferred to the inner mitochondrial membrane to continue cardiolipin synthesis. Fourth, magnesium-dependent phosphatidate cytidylyltransferase catalyzes the conversion of PA into CDP-diacylglycerol. Fifth, CDP-diacylglycerol--glycerol-3-phosphate 3-phosphatidyltransferase synthesizes phosphatidylglycerophosphate (PGP). Sixth, phosphatidylglycerophosphatase and protein-tyrosine phosphatase dephosphorylates PGP to form phosphatidylglycerol (PG). Last, cardiolipin synthase catalyzes the synthesis of cardiolipin by transferring a phosphatidyl group from a second CDP-diacylglycerol to PG. It requires a divalent metal cation cofactor.

## Proteins
Glycerol-3-phosphate dehydrogenase [NAD(+)], cytoplasmic (GPD1, P21695); 1-Acyl-sn-glycerol-3-phosphate acyltransferase epsilon (AGPAT5, Q9NUQ2); Phosphatidate cytidylyltransferase 2 (CDS2, O95674); CDP-diacylglycerol--glycerol-3-phosphate 3-phosphatidyltransferase, mitochondrial (PGS1, Q32NB8); Phosphatidylglycerophosphatase and protein-tyrosine phosphatase 1 (PTPMT1, Q8WUK0); Cardiolipin synthase (CRLS1, Q9UJA2); Glycerol-3-phosphate acyltransferase

## Genes in the diagram
GPAM

## Metabolites
CDP-DG(22:5(7Z,10Z,13Z,16Z,19Z)/22:5(4Z,7Z,10Z,13Z,16Z)); Coenzyme A; Cytidine monophosphate; Cytidine triphosphate; Dihydroxyacetone phosphate; Eicosadienoyl-CoA; Glycerol 3-phosphate; Hydrogen Ion; LysoPA(18:1(9Z)/0:0); NAD; NADH; Oleoyl-CoA; PA(18:1(9Z)/20:2(11Z,14Z)); PG(16:0/16:0); Phosphate; Pyrophosphate; Water

## Reactions among these elements
1. Dihydroxyacetone phosphate + NADH => Glycerol 3-phosphate + NAD; catalysed by Glycerol-3-phosphate dehydrogenase [NAD(+)], cytoplasmic (GPD1)
2. Oleoyl-CoA + Glycerol 3-phosphate => Coenzyme A + LysoPA(18:1(9Z)/0:0); catalysed by Glycerol-3-phosphate acyltransferase (GPAM), glycerol-3-phosphate acyltransferase
3. LysoPA(18:1(9Z)/0:0) + Eicosadienoyl-CoA => Coenzyme A + PA(18:1(9Z)/20:2(11Z,14Z)); catalysed by 1-Acyl-sn-glycerol-3-phosphate acyltransferase epsilon

## References
PMID 16678169, PMID 21173190, PMID 22409430, PMID 16460752, PMID 24549054, PMID 7772607, PMID 14702039, PMID 17974005